pair5_40-250GAP (csiro/PLUM): Methionine Metabolism
Organism: Pseudomonas aeruginosa PAO1
8 reactions and 7 genes.
The model file names no subsystems; reactions are grouped by the subsystem or pathway that their identifiers have in BiGG, VMH, KEGG or MetaCyc, so a group may be only a fragment of its pathway.

reaction | equation | compartment | EC | gene rule | PMID
O-acetylhomoserine (thiol)-lyase | O-Acetyl-L-homoserine + Methanethiol → Acetate + H+ + L-Methionine | cytosol | 2.5.1.49 | metY [PA5025] | -
1,2-dihydroxy-3-keto-5-methylthiopentene dioxygenase (2-keto-4-methylthiobutyrate) | 1,2-dihydroxy-3-keto-5-methylthiopentene + O2 → 2-keto-4-methylthiobutyrate + Formate | cytosol | - | PA1684 | -
homoserine O-succinyltransferase | L-Homoserine + Succinyl-CoA → CoA + O-Succinyl-L-homoserine | cytosol | 2.3.1.46 | metX [PA0390] | -
O-succinylhomoserine lyase (L-cysteine) | L-Cysteine + O-Succinyl-L-homoserine → L-Cystathionine + H+ + Succinate | cytosol | 2.5.1.48 | PA0400 | -
cystathionine g-lyase | L-Cystathionine + H2O → 2-Oxobutanoate + L-Cysteine + Ammonium | cytosol | 4.4.1.1 | PA0400 | -
O-succinylhomoserine lyase (H2S) | Hydrogen sulfide + O-Succinyl-L-homoserine → L-Homocysteine + Succinate | cytosol | 2.5.1.-, 2.5.1.48 | metZ [PA3107] | -
cystathionine b-synthase | L-Homocysteine + L-Serine → L-Cystathionine + H2O | cytosol | 4.2.1.22 | PA0399 | -
methionine synthase | 5-Methyltetrahydrofolate + L-Homocysteine → H+ + L-Methionine + 5,6,7,8-Tetrahydrofolate | cytosol | 2.1.1.13 | metH [PA1843] | -

Genes: metY, PA0400, PA0399, PA1684, metX, metH, metZ